AGORA2 Streptococcus agalactiae MRI Z1 035: Methionine and cysteine metabolism
Organism: Streptococcus agalactiae MRI Z1 035
23 reactions and 27 genes.

1. cystathionine b-lyase, EC 4.4.1.8
   L-cystathionine + H2O → L-homocysteine + Ammonium + Pyruvate  (cytosol)
   Genes: WP_000568321.1 or SAG0144_RS117755
   MetaNetX MNXR93712

2. Adenosylhomocysteinase, EC 3.3.1.1
   S-Adenosyl-L-homocysteine + H2O ⇌ Adenosine + L-homocysteine  (cytosol)
   Genes: WP_000128167.1 or SAG0144_RS121100 or WP_000158743.1
   MetaNetX MNXR578

3. O-Acetyl-L-homoserine acetate-lyase, EC 2.5.1.49
   O-Acetyl-L-homoserine + Reduced thioredoxin + thiosulfate(2-) ⇌ Acetate + H+ + L-homocysteine + Sulfite + Oxidized thioredoxin  (cytosol)
   MetaNetX MNXR93985

4. cysteine synthase (Thiosulfate), EC 2.5.1.47
   O-Acetyl-L-serine + Reduced thioredoxin + thiosulfate(2-) ⇌ Acetate + L-cysteine + H+ + Sulfite + Oxidized thioredoxin  (cytosol)
   Genes: SAG0144_RS111305
   MetaNetX MNXR82091

5. Cysteine Desulfhydrase, EC 4.4.1.1
   L-cysteine + H2O → Hydrogen sulfide + Ammonium + Pyruvate  (cytosol)
   Genes: SAG0144_RS117755 or WP_000568321.1
   MetaNetX MNXR82085

6. cysteine synthase, EC 2.5.1.47
   O-Acetyl-L-serine + Hydrogen sulfide → Acetate + L-cysteine + H+  (cytosol)
   Genes: SAG0144_RS111305
   MetaNetX MNXR30965

7. 3-sulfolactate bisulfite-lyase
   3-Sulfolactate ⇌ H+ + Pyruvate + Sulfite  (cytosol)
   Genes: gloA [WP_001116199.1] or SAG0144_RS117660

8. 3-Mercaptopyruvate:Cyanide Sulfurtransferase, EC 2.8.1.2
   3-mercaptopyruvate + Sulfite → Pyruvate + thiosulfate(2-)  (cytosol)
   Genes: WP_000009965.1 or SAG0144_RS117165
   Rhea 21743; KEGG R03105

9. L-methionine-S-oxide reductase, reversible, EC 1.8.4.13, 1.8.4.14
   L-Methionine Sulfoxide + Reduced thioredoxin ⇌ H2O + L-methionine + Oxidized thioredoxin  (cytosol)
   Genes: SAG0144_RS117535
   MetaNetX MNXR83306

10. Methionine Adenosyltransferase, EC 2.5.1.6
   ATP + H2O + L-methionine → S-Adenosyl-L-methionine + phosphate + Diphosphate  (cytosol)
   Genes: SAG0144_RS113385
   Rhea 21083; KEGG R00177; MetaNetX MNXR101407

11. Methyltransferase, EC 2.1.1.-
   5 Methyltetrahydropteroyltri L glutamate + S-Adenosyl-L-homocysteine + H+ ⇌ S-Adenosyl-L-methionine + Tetrahydropteroyltri L glutamate  (cytosol)
   Genes: WP_000241563.1 or SAG0144_RS114325
   MetaNetX MNXR29256

12. S-adenosyl-L-methionine:S-adenosyl-L-methionine 3-amino-3-carboxypropyltransferase
   3 S-Adenosyl-L-methionine ⇌ 3 5-Methylthioadenosine + 4 H+ + Nicotianamine  (cytosol)
   Genes: SAG0144_RS111305

13. homocysteine S-methyltransferase, EC 2.1.1.10
   S-Adenosyl-L-methionine + L-homocysteine → S-Adenosyl-L-homocysteine + H+ + L-methionine  (cytosol)
   Genes: WP_000532327.1 or SAG0144_RS112195
   MetaNetX MNXR2929

14. S-adenosylhomocysteine nucleosidase reversible, EC 3.2.2.9
   S-Adenosyl-L-homocysteine + H2O ⇌ Adenine + S-Ribosyl-L-homocysteine  (cytosol)
   Genes: SAG0144_RS120545 and SAG0144_RS120545
   MetaNetX MNXR579

15. S-ribosylhomocysteine cleavage enzyme, EC 4.4.1.21
   S-Ribosyl-L-homocysteine → 4,5-dihydroxy-2,3-pentanedione + L-homocysteine  (cytosol)
   Genes: WP_000159885.1 or SAG0144_RS116420
   MetaNetX MNXR4623

16. Homocysteine Methyltransferase, EC 2.1.1.10
   L-homocysteine + S-Methyl-L-methionine → H+ + 2 L-methionine  (cytosol)
   Genes: SAG0144_RS112195 or WP_000532327.1
   MetaNetX MNXR2930

17. 5-MethyltetrahydrofolateL-homocysteine S-methyltransferase, EC 2.1.1.13
   5-Methyltetrahydrofolate + L-homocysteine ⇌ H+ + L-methionine + 5,6,7,8-Tetrahydrofolate  (cytosol)
   MetaNetX MNXR3495

18. 5 methyltetrahydropteroyltriglutamate homocysteine S methyltransferase, EC 2.1.1.14
   5 Methyltetrahydropteroyltri L glutamate + L-homocysteine → L-methionine + Tetrahydropteroyltri L glutamate  (cytosol)
   Genes: WP_000241563.1 or SAG0144_RS114325
   MetaNetX MNXR7613

19. homoserine O-trans-acetylase, EC 2.3.1.31
   Acetyl-CoA + L-homoserine ⇌ O-Acetyl-L-homoserine + CoA  (cytosol)
   MetaNetX MNXR3046

20. 3-Mercaptolactate:NAD+ Oxidoreductase, EC 1.1.1.27
   3-Mercaptolactate + NAD+ ⇌ H+ + 3-mercaptopyruvate + NADH  (cytosol)
   Genes: WP_000197049.1 or SAG0144_RS112910 or SAG0144_RS119855 or QOR44_RS04470 [WP_000127487.1]
   MetaNetX MNXR69411

21. 3-Mercaptopyruvate Sulfurtransferase, EC 2.8.1.2
   hydrogen cyanide + 3-mercaptopyruvate → H+ + Pyruvate + thiocyanate  (cytosol)
   Genes: WP_000009965.1 or SAG0144_RS117165
   KEGG R03106; MetaNetX MNXR101422

22. Serine acetyltransferase (EC 2.3.1.30)
   Acetyl-CoA + L-serine → O-Acetyl-L-serine + CoA  (cytosol)
   Genes: SAG0144_RS117920 or cysE [WP_000539954.1]
   MetaNetX MNXR4808

23. L-Serine Ammonia-Lyase Ec:4.3.1.17
   L-serine → Ammonium + Pyruvate  (cytosol)
   Genes: SAG0144_RS119385 and SAG0144_RS119380
   MetaNetX MNXR84190